One subsystem of bin_10_unicycler (gzampieri/coco_paper), a genome-scale metabolic model of an organism or community that the file does not name: 3 reactions and 2 genes.
The model file names no subsystems; reactions are grouped by the subsystem or pathway that their identifiers have in BiGG, VMH, KEGG or MetaCyc, so a group may be only a fragment of its pathway.

- L-Glutamate + H2O + NAD+ → 2-Oxoglutarate + H+ + NADH + Ammonium in the cytosol. Glutamate dehydrogenase  NAD (EC 1.4.1.4), encoded by bin_10_unicycler__4_70.
- L-Glutamate + H2O + NADP+ ⇌ 2-Oxoglutarate + H+ + NADPH + Ammonium in the cytosol. Glutamate dehydrogenase (NADP) (EC 1.4.1.4), encoded by bin_10_unicycler__4_70.
- 2-Oxoglutarate + L-Glutamine + H+ + NADPH → 2 L-Glutamate + NADP+ in the cytosol. Glutamate synthase (NADPH) (EC 1.4.1.13), encoded by bin_10_unicycler__5_19.

Subsystem: Glutamate metabolism